Lipopolysaccharide biosynthesis in Bacteroides ovatus ATCC 8483
Subsystem of Bacteroides ovatus ATCC 8483 (cgj-tang/MAMBO_MCMC_run), a genome-scale metabolic model of Bacteroides ovatus ATCC 8483. It holds 4 reactions and 5 genes.
The model file names no subsystems; reactions are grouped by the subsystem or pathway that their identifiers have in BiGG, VMH, KEGG or MetaCyc, so a group may be only a fragment of its pathway.

1. 3-deoxy-D-manno-octulosonic acid transferase, EC 2.4.99.13
   CMP-3-deoxy-D-manno-octulosonate + KDO-lipid IV(A) <-> CMP + proton + KDO(2)-lipid IV(A)  (cytosol)
   Genes: 0000000.0.peg.692

2. 3-deoxy-D-manno-octulosonic-acid 8-phosphate synthease, reversible, EC 2.5.1.55
   D-Arabinose 5-phosphate + Water + Phosphoenolpyruvate <-> 3-Deoxy-D-manno-octulosonate 8-phosphate + hydrogenphosphate  (cytosol)
   Genes: 0000000.0.peg.4354

3. sedoheptulose 7-phosphate isomerase (reversible), EC 5.3.1.-
   Sedoheptulose 7-phosphate <-> D-Glycero-D-manno-heptose 7-phosphate  (cytosol)
   Genes: 0000000.0.peg.4707

4. dTDP-4-dehydrorhamnose reductase, reversible, EC 1.1.1.133
   dTDP-4-dehydro-6-deoxy-L-mannose(2-) + proton + Nicotinamide adenine dinucleotide phosphate - reduced <-> dTDP-L-rhamnose + Nicotinamide adenine dinucleotide phosphate  (cytosol)
   Genes: 0000000.0.peg.172 or 0000000.0.peg.3802

Genes: 0000000.0.peg.692, 0000000.0.peg.4354, 0000000.0.peg.4707, 0000000.0.peg.172, 0000000.0.peg.3802